One subsystem of universal_model_io (krotlkpt/D_glgC_FBA), a genome-scale metabolic model of an organism or community that the file does not name: 3 reactions.
The model file names no subsystems; reactions are grouped by the subsystem or pathway that their identifiers have in BiGG, VMH, KEGG or MetaCyc, so a group may be only a fragment of its pathway.

- Dihydrolipoyl carrier protein LarG + Menaquinol 8 + 2 Pyruvate => 2 D-Lactate + Lipoyl carrier protein LarG + Menaquinone 8 in the cytosol. Lactate dehydrogenase, no gene assigned.
- D-Lactate + Succinyl-CoA => Lactoyl-CoA + Succinate in the cytosol. Succinyl:D-lactate coenzyme A transferase, no gene assigned.
- Lactoyl-CoA => H2O + Acrylyl CoA in the cytosol. Lactoyl coA dehydratase (EC 4.2.1.54), no gene assigned. Rhea http://identifiers.org/rhea/21059.

Subsystem: Anaplerotic Pathway